Methylglyoxal Metabolism in an organism or community that the file does not name
Subsystem of Milne2011 - Genome-scale metabolic network of Clostridium beijerinckii (iCB925) (PhysiCelldFBA/PhysiCelldFBA), a genome-scale metabolic model of an organism or community that the file does not name. It holds 3 reactions and 5 genes.
The model file names no subsystems; reactions are grouped by the subsystem or pathway that their identifiers have in BiGG, VMH, KEGG or MetaCyc, so a group may be only a fragment of its pathway.

1. Hydroxyacylglutathione hydrolase (GLYOX), EC 3.1.2.6
   h2o + lgt-S -> gthrd + h + lac-D  (cytoplasm)
   Genes: Cbei_0688 or Cbei_1542

2. Lactoylglutathione lyase (LGTHL), EC 4.4.1.5
   lgt-S <-> gthrd + mthgxl  (cytoplasm)
   Genes: Cbei_3233 or Cbei_3437

3. Methylglyoxal synthase (MGSA), EC 4.2.3.3
   dhap -> mthgxl + pi  (cytoplasm)
   Genes: Cbei_0026